1428.0 (lanl/friendlyNets): Ubiquinone and other terpenoid-quinone biosynthesis
Organism: Bacillus thuringiensis
13 reactions and 19 genes.
The model file names no subsystems; reactions are grouped by the subsystem or pathway that their identifiers have in BiGG, VMH, KEGG or MetaCyc, so a group may be only a fragment of its pathway.

1. L-Tyrosine:2-oxoglutarate aminotransferase (rxn00527_c0), EC 2.6.1.1, 2.6.1.5, 2.6.1.57
   2-Oxoglutarate + L-Tyrosine <=> L-Glutamate + p-hydroxyphenylpyruvate  (cytosol)
   Genes: WP_000761559.1 or WP_000454934.1 or WP_000280130.1 or WP_000454959.1 or WP_000348040.1 or WP_000471637.1 or WP_149028868.1 or WP_000439402.1 or WP_000761559.1 or WP_014895271.1 or WP_000210498.1 or ((WP_001264022.1 or WP_001197269.1) and (WP_001264022.1 or WP_001197269.1)) or WP_000761559.1

2. 4-Hydroxyphenylpyruvate:oxygen oxidoreductase (hydroxylating,decarboxylating) (rxn01827_c0), EC 1.13.11.27
   O2 + p-hydroxyphenylpyruvate => CO2 + Homogentisate  (cytosol)
   Genes: WP_000810920.1

3. Chorismate hydroxymutase (rxn01258_c0), EC 5.4.4.2, 5.4.99.6
   Chorismate <=> Isochorismate  (cytosol)
   Genes: WP_000616702.1 or WP_000616702.1

4. 2-succinyl-5-enolpyruvyl-6-hydroxy-3-cyclohexene-1-carboxylate synthase (rxn11702_c0), EC 2.2.1.9
   2-Oxoglutarate + H+ + Isochorismate => CO2 + 2-Succinyl-5-enolpyruvyl-6-hydroxy-3-cyclohexene-1-carboxylate  (cytosol)

5. 2-succinyl-6-hydroxy-2,4-cyclohexadiene-1-carboxylate synthase (rxn11703_c0), EC 4.2.99.20
   2-Succinyl-5-enolpyruvyl-6-hydroxy-3-cyclohexene-1-carboxylate => SHCHC + Pyruvate  (cytosol)
   Genes: WP_001103351.1

6. (1R,6R)-6-hydroxy-2-succinylcyclohexa-2,4-diene-1-carboxylate hydrolyase (2-succinylbenzoate-forming) (rxn02832_c0), EC 4.2.1.113
   SHCHC => H2O + Succinylbenzoate  (cytosol)
   Genes: WP_000403313.1

7. O-Succinylbenzoate:CoA ligase (AMP-forming) (rxn02831_c0), EC 6.2.1.26
   Succinylbenzoate + ATP + CoA => PPi + AMP + H+ + Succinylbenzoyl-CoA  (cytosol)
   Genes: WP_000449559.1

8. 4-(2-carboxyphenyl)-4-oxobutanoyl-CoA dehydratase (cyclizing) (rxn05024_c0), EC 4.1.3.36
   H+ + Succinylbenzoyl-CoA => 1,4-Dihydroxy-2-naphthoyl-CoA + H2O  (cytosol)
   Genes: WP_000963888.1

9. chorismate pyruvate-lyase (4-hydroxybenzoate-forming) (rxn00966_c0), EC 4.1.3.40
   Chorismate => 4-Hydroxybenzoate + Pyruvate  (cytosol)

10. all-trans-octaprenyl-diphosphate:4-hydroxybenzoate 3-octaprenyltransferase (rxn03893_c0), EC 2.5.1.-, 2.5.1.39
   4-Hydroxybenzoate + Farnesylfarnesylgeraniol => 3-Octaprenyl-4-hydroxybenzoate + PPi + H+  (cytosol)

11. rxn03396 (rxn03396_c0), EC 1.14.13.-
   2-Octaprenyl-6-methoxyphenol + NADPH + O2 => H2O + NADP + H+ + 2-Octaprenyl-6-methoxy-1,4-benzoquinone  (cytosol)

12. rxn03397_c0, EC 2.1.1.201
   2-Octaprenyl-6-methoxy-1,4-benzoquinone + S-Adenosyl-L-methionine => 2-Octaprenyl-3-methyl-6-methoxy-1,4-benzoquinone + S-Adenosyl-homocysteine + H+  (cytosol)
   Genes: WP_001187674.1

13. 2-Octaprenyl-3-methyl-6-methoxy-1,4-benzoquinone ,NADPH2:oxygen oxidoreductase (rxn04139_c0), EC 1.14.13.-
   NADPH + O2 + H+ + 2-Octaprenyl-3-methyl-6-methoxy-1,4-benzoquinone => 2-Octaprenyl-3-methyl-5-hydroxy-6-methoxy-1,4-benzoquinone + H2O + NADP  (cytosol)

Genes: WP_001187674.1, WP_001103351.1, WP_000761559.1, WP_000454934.1, WP_000280130.1, WP_000454959.1, WP_000348040.1, WP_000471637.1, WP_149028868.1, WP_000439402.1, WP_014895271.1, WP_000210498.1, WP_001264022.1, WP_001197269.1, WP_000810920.1, WP_000963888.1, WP_000449559.1, WP_000616702.1, WP_000403313.1